One subsystem of Ruminococcus_2 (cgj-tang/MAMBO_MCMC_run), a genome-scale metabolic model of an organism or community that the file does not name: 12 reactions and 24 genes.
The model file names no subsystems; reactions are grouped by the subsystem or pathway that their identifiers have in BiGG, VMH, KEGG or MetaCyc, so a group may be only a fragment of its pathway.

1. L-aspartate oxidase, EC 1.4.3.16
   O2 + L-Aspartate → H2O2 + H+ + Iminoaspartate  (cytosol_0)
   Genes: kb|g.508.peg.2663

2. quinolinate synthase, EC 2.5.1.72
   Glycerone-phosphate + Iminoaspartate → 2 H2O + Phosphate + H+ + Quinolinate  (cytosol_0)
   Genes: kb|g.508.peg.3721

3. Nicotinate-nucleotide:pyrophosphate phosphoribosyltransferase, EC 2.4.2.19
   2 H+ + PRPP + Quinolinate → CO2 + PPi + Nicotinate ribonucleotide  (cytosol_0)
   Genes: kb|g.508.peg.2648

4. ATP:nicotinamide-nucleotide adenylyltransferase, EC 2.7.7.1, 2.7.7.18
   ATP + Nicotinate ribonucleotide ⇌ PPi + Deamido-NAD  (cytosol_0)
   Genes: kb|g.508.peg.3164

5. Deamino-NAD+:ammonia ligase (AMP-forming), EC 6.3.1.5, 6.3.5.1
   ATP + NH3 + Deamido-NAD → NAD + PPi + AMP  (cytosol_0)
   Genes: kb|g.508.peg.1142

6. Nicotinate D-ribonucleotide:pyrophosphate phosphoribosyltransferase, EC 2.4.2.11
   PPi + Nicotinate ribonucleotide ⇌ H+ + PRPP + Niacin  (cytosol_0)
   Genes: kb|g.508.peg.17

7. Nicotinamide-nucleotide:pyrophosphate, EC 2.4.2.12
   PPi + Nicotinamide ribonucleotide ⇌ H+ + PRPP + Nicotinamide  (cytosol_0)
   Genes: kb|g.508.peg.2814

8. Nicotinamide amidohydrolase, EC 3.5.1.19, 3.5.1.4
   H2O + Nicotinamide → NH3 + Niacin  (cytosol_0)
   Genes: kb|g.508.peg.2656

9. Nicotinate D-ribonucleoside:orthophosphate ribosyltransferase, EC 2.4.2.1
   Phosphate + Nicotinate D-ribonucleoside ⇌ Niacin + Ribose 1-phosphate  (cytosol_0)
   Genes: kb|g.508.peg.3367

10. N-Ribosylnicotinamide:orthophosphate ribosyltransferase, EC 2.4.2.1
   Phosphate + N-Ribosylnicotinamide ⇌ Nicotinamide + Ribose 1-phosphate  (cytosol_0)
   Genes: kb|g.508.peg.3367

11. NADPH:NAD+ oxidoreductase (B-specific), EC 1.6.1.1, 1.6.1.2, 1.6.1.3
   NAD + NADPH ⇌ NADH + NADP  (cytosol_0)
   Genes: ((kb|g.508.peg.1131) or (kb|g.508.peg.2987) or (kb|g.508.peg.2916) or (kb|g.508.peg.3390) or (kb|g.508.peg.2468) or (kb|g.508.peg.772) or (kb|g.508.peg.3655) or (kb|g.508.peg.917) or (kb|g.508.peg.1870) or (kb|g.508.peg.1038) or (kb|g.508.peg.838)) or ((kb|g.508.peg.2465) or (kb|g.508.peg.1669) or (kb|g.508.peg.1116))

12. ATP:NAD+ 2'-phosphotransferase, EC 2.7.1.23
   ATP + NAD ⇌ NADP + ADP  (cytosol_0)
   Genes: kb|g.508.peg.3047

Genes: kb|g.508.peg.3721, kb|g.508.peg.3164, kb|g.508.peg.2656, kb|g.508.peg.1142, kb|g.508.peg.2663, kb|g.508.peg.2814, kb|g.508.peg.3367, kb|g.508.peg.17, kb|g.508.peg.1131, kb|g.508.peg.2987, kb|g.508.peg.2916, kb|g.508.peg.3390, kb|g.508.peg.2468, kb|g.508.peg.772, kb|g.508.peg.3655, kb|g.508.peg.917, kb|g.508.peg.1870, kb|g.508.peg.1038, kb|g.508.peg.838, kb|g.508.peg.2465, kb|g.508.peg.1669, kb|g.508.peg.1116, kb|g.508.peg.2648, kb|g.508.peg.3047

Subsystem: Nicotinate and nicotinamide metabolism